model_modified (SysBioChalmers/EnzymeConstrained_humanModels): genome-scale metabolic model of Homo sapiens
File model_modified.mat in the GitHub repository SysBioChalmers/EnzymeConstrained_humanModels.
Automatically generated model for RNA - Hep-G2

The model has 5657 reactions, 4186 metabolites and 2273 genes. Metabolites by compartment: cytosol 1701, mitochondria 647, endoplasmic reticulum 508, extracellular 358, peroxisome 336, lysosome 322, Golgi apparatus 216, nucleus 98.

Subsystems (reactions, genes):
- Transport, extracellular: 1062, 152
- Exchange reactions: 264, 0
- Transport, mitochondrial: 208, 62
- Leukotriene metabolism: 153, 135
- Carnitine shuttle (endoplasmic reticular): 127, 4
- Formation and hydrolysis of cholesterol esters: 126, 4
- Carnitine shuttle (mitochondrial): 110, 5
- Nucleotide metabolism: 106, 125
- Bile acid biosynthesis: 104, 64
- Phenylalanine, tyrosine and tryptophan biosynthesis: 84, 65
- Purine metabolism: 82, 84
- Arginine and proline metabolism: 78, 43
- Arachidonic acid metabolism: 77, 64
- Glycerolipid metabolism: 75, 40
- Keratan sulfate degradation: 75, 13
- Sphingolipid metabolism: 74, 88
- Inositol phosphate metabolism: 70, 77
- Transport, lysosomal: 69, 14
- N-glycan metabolism: 68, 64
- Fatty acid activation (cytosolic): 67, 10
- Metabolism of xenobiotics by cytochrome P450: 67, 50
- Glycerophospholipid metabolism: 66, 71
- Folate metabolism: 62, 22
- Acyl-CoA hydrolysis: 61, 5
- Omega-3 fatty acid metabolism: 60, 39
- Beta oxidation of even-chain fatty acids (mitochondrial): 59, 11
- Keratan sulfate biosynthesis: 59, 19
- Omega-6 fatty acid metabolism: 58, 34
- Transport, endoplasmic reticular: 57, 17
- Pyrimidine metabolism: 56, 58
- Carnitine shuttle (cytosolic): 56, 2
- Fatty acid activation (endoplasmic reticular): 55, 7
- Retinol metabolism: 54, 40
- Transport, peroxisomal: 52, 19
- Estrogen metabolism: 51, 34
- Beta oxidation of even-chain fatty acids (peroxisomal): 48, 6
- Glycine, serine and threonine metabolism: 47, 36
- Steroid metabolism: 42, 45
- Valine, leucine, and isoleucine metabolism: 40, 36
- Tricarboxylic acid cycle and glyoxylate/dicarboxylate metabolism: 39, 43
- Chondroitin sulfate degradation: 39, 13
- Beta oxidation of unsaturated fatty acids (n-9) (peroxisomal): 38, 8
- Chondroitin / heparan sulfate biosynthesis: 38, 25
- Glycolysis / Gluconeogenesis: 37, 54
- Beta oxidation of odd-chain fatty acids (mitochondrial): 37, 10
- Vitamin E metabolism: 37, 34
- Alanine, aspartate and glutamate metabolism: 33, 29
- Fatty acid biosynthesis (unsaturated): 32, 11
- Lysine metabolism: 30, 50
- Fatty acid biosynthesis (even-chain): 30, 6
- Fatty acid biosynthesis (odd-chain): 29, 1
- Glycosylphosphatidylinositol (GPI)-anchor biosynthesis: 29, 23
- Heparan sulfate degradation: 29, 12
- Pyruvate metabolism: 27, 31
- Cysteine and methionine metabolism: 27, 31
- Cholesterol biosynthesis 1 (Bloch pathway): 27, 18
- Amino sugar and nucleotide sugar metabolism: 26, 23
- Transport, nuclear: 26, 65
- Bile acid recycling: 26, 8
- Beta oxidation of unsaturated fatty acids (n-7) (mitochondrial): 25, 18
- Biopterin metabolism: 25, 7
- Glycosphingolipid biosynthesis-ganglio series: 24, 18
- Transport, Golgi apparatus: 24, 16
- Pentose phosphate pathway: 22, 21
- Beta oxidation of poly-unsaturated fatty acids (mitochondrial): 22, 10
- Nicotinate and nicotinamide metabolism: 22, 28
- Vitamin D metabolism: 22, 4
- Pool reactions: 22, 14
- Starch and sucrose metabolism: 21, 19
- Beta oxidation of unsaturated fatty acids (n-9) (mitochondrial): 21, 12
- Aminoacyl-tRNA biosynthesis: 20, 38
- Fatty acid elongation (even-chain): 20, 11
- Acylglycerides metabolism: 20, 23
- Beta oxidation of phytanic acid (peroxisomal): 19, 16
- Beta oxidation of di-unsaturated fatty acids (n-6) (peroxisomal): 19, 10
- Beta oxidation of di-unsaturated fatty acids (n-6) (mitochondrial): 19, 14
- prostaglandin biosynthesis: 18, 24
- Pantothenate and CoA biosynthesis: 18, 13
- Glutathione metabolism: 17, 28
- Glycosphingolipid biosynthesis-lacto and neolacto series: 17, 13
- Blood group biosynthesis: 17, 11
- Histidine metabolism: 16, 39
- Linoleate metabolism: 16, 23
- Terpenoid backbone biosynthesis: 16, 13
- Androgen metabolism: 16, 15
- Cholesterol biosynthesis 3  (Kandustch-Russell pathway): 16, 9
- Artificial: 16, 0
- Galactose metabolism: 15, 20
- Glycosphingolipid metabolism: 15, 49
- Other amino acid: 14, 18
- Propanoate metabolism: 13, 32
- Beta oxidation of branched-chain fatty acids (mitochondrial): 13, 8
- Porphyrin metabolism: 13, 13
- Fructose and mannose metabolism: 12, 21
- Tyrosine metabolism: 12, 15
- Fatty acid elongation (odd-chain): 12, 11
- Fatty acid desaturation (even-chain): 12, 4
- Vitamin B6 metabolism: 11, 7
- Cholesterol metabolism: 10, 10
- Pentose and glucuronate interconversions: 9, 11
- Tryptophan metabolism: 9, 15
- beta-Alanine metabolism: 9, 11
- O-glycan metabolism: 9, 15
- Oxidative phosphorylation: 9, 225
- Fatty acid transfer reactions: 9, 7
- Biotin metabolism: 9, 4
- Protein degradation: 8, 12
- Ether lipid metabolism: 8, 24
- Isolated: 8, 348
- Sulfur metabolism: 7, 7
- ROS detoxification: 7, 3
- Carnitine shuttle (peroxisomal): 7, 6
- Miscellaneous: 7, 14
- Butanoate metabolism: 6, 14
- Protein assembly: 6, 1
- Glycosphingolipid biosynthesis-globo series: 6, 9
- Serotonin and melatonin biosynthesis: 6, 12
- Transport, lysosome to ER: 6, 0
- Lipoic acid metabolism: 5, 3
- Eicosanoid metabolism: 5, 7
- Riboflavin metabolism: 5, 9
- C5-branched dibasic acid metabolism: 4, 3
- Cholesterol biosynthesis 2: 4, 3
- Thiamine metabolism: 4, 3
- Fructose and Mannose metabolism: 3, 9
- Protein modification: 3, 121
- Glucocorticoid biosynthesis: 3, 3
- Vitamin B12 metabolism: 3, 2
- Fatty acid desaturation (odd-chain): 2, 1
- Nitrogen metabolism: 1, 6
- Ascorbate and aldarate metabolism: 1, 2
- Transport, Golgi to lysosome: 1, 0
- Artificial reactions: 1, 0